Path2Models BMID000000142328: genome-scale metabolic model of Neisseria meningitidis serogroup B (strain alpha710)
Generated automatically from KEGG and MetaCyc with the SuBliMinaL Toolbox for the Path2Models project (PMID 24180668). The file also holds 772 placeholder transport steps without genes, one for each metabolite, which are not listed.

The model has 740 reactions, 1487 metabolites and 422 genes. Metabolites by compartment: intracellular 728, extracellular 726, biomass 33.
The model assigns no subsystems; reactions are grouped by the KEGG pathway of their KEGG reaction, so a group may be only a fragment of its pathway. Arrows are two-way because the pipeline did not curate directions.

Subsystems (reactions, genes):
- Purine metabolism: 65, 46
- Fatty acid biosynthesis: 43, 13
- Pyrimidine metabolism: 40, 37
- Glycolysis / Gluconeogenesis: 35, 28
- Arginine and proline metabolism: 34, 21
- Pyruvate metabolism: 31, 35
- Phenylalanine, tyrosine and tryptophan biosynthesis: 31, 18
- Alanine, aspartate and glutamate metabolism: 28, 20
- Cysteine and methionine metabolism: 25, 20
- Citrate cycle (TCA cycle): 24, 22
- One carbon pool by folate: 24, 12
- Valine, leucine and isoleucine biosynthesis: 24, 12
- Aminoacyl-tRNA biosynthesis: 23, 25
- Amino sugar and nucleotide sugar metabolism: 20, 15
- Methane metabolism: 19, 21
- Pentose phosphate pathway: 19, 16
- Carbon fixation pathways in prokaryotes: 19, 34
- Glycine, serine and threonine metabolism: 19, 20
- Folate biosynthesis: 19, 9
- Reactions with no subsystem: 18, 28
- Glycerophospholipid metabolism: 18, 12
- Carbon fixation in photosynthetic organisms: 17, 12
- Lipopolysaccharide biosynthesis: 17, 15
- Ubiquinone and other terpenoid-quinone biosynthesis: 16, 9
- Lysine biosynthesis: 15, 14
- Pantothenate and CoA biosynthesis: 15, 14
- Nicotinate and nicotinamide metabolism: 15, 11
- Biotin metabolism: 15, 12
- Glutathione metabolism: 14, 10
- Nitrogen metabolism: 14, 7
- Peptidoglycan biosynthesis: 14, 10
- Terpenoid backbone biosynthesis: 14, 10
- Porphyrin and chlorophyll metabolism: 14, 12
- Glyoxylate and dicarboxylate metabolism: 12, 14
- Valine, leucine and isoleucine degradation: 10, 10
- Sulfur metabolism: 10, 8
- Histidine metabolism: 9, 10
- Thiamine metabolism: 9, 7
- Riboflavin metabolism: 9, 6
- Vitamin B6 metabolism: 9, 5
- Propanoate metabolism: 8, 12
- Tyrosine metabolism: 8, 6
- Butanoate metabolism: 8, 13
- Fructose and mannose metabolism: 7, 4
- Starch and sucrose metabolism: 7, 7
- Streptomycin biosynthesis: 7, 11
- Biosynthesis of unsaturated fatty acids: 6, 8
- D-Glutamine and D-glutamate metabolism: 6, 6
- Selenocompound metabolism: 6, 6
- Galactose metabolism: 5, 5
- Cyanoamino acid metabolism: 5, 4
- Taurine and hypotaurine metabolism: 5, 7
- Glycerolipid metabolism: 5, 6
- C5-Branched dibasic acid metabolism: 5, 7
- Phenylalanine metabolism: 5, 3
- Inositol phosphate metabolism: 4, 3
- Polyketide sugar unit biosynthesis: 4, 7
- Ether lipid metabolism: 4, 1
- Arachidonic acid metabolism: 4, 3
- Lipoic acid metabolism: 4, 2
- Glucosinolate biosynthesis: 3, 3
- beta-Alanine metabolism: 3, 3
- Carotenoid biosynthesis: 3, 1
- Pentose and glucuronate interconversions: 2, 2
- Fatty acid degradation: 2, 4
- Lysine degradation: 2, 2
- Novobiocin biosynthesis: 2, 3
- Isoquinoline alkaloid biosynthesis: 2, 2
- Tropane, piperidine and pyridine alkaloid biosynthesis: 2, 2
- Tryptophan metabolism: 2, 2
- D-Alanine metabolism: 2, 2
- alpha-Linolenic acid metabolism: 2, 1
- Chloroalkane and chloroalkene degradation: 2, 2
- Naphthalene degradation: 2, 2
- Retinol metabolism: 2, 2
- Benzoxazinoid biosynthesis: 1, 1
- Butirosin and neomycin biosynthesis: 1, 1
- Biosynthesis of vancomycin group antibiotics: 1, 2
- Tetracycline biosynthesis: 1, 4
- Aflatoxin biosynthesis: 1, 4
- Fatty acid elongation: 1, 3
- Ascorbate and aldarate metabolism: 1, 1
- Linoleic acid metabolism: 1, 1
- Zeatin biosynthesis: 1, 1
- Xylene degradation: 1, 1
- Benzoate degradation: 1, 1
- Dioxin degradation: 1, 1
- Biosynthesis of ansamycins: 1, 1
- Phosphonate and phosphinate metabolism: 1, 1

Biomass reaction BIOMASS_REACTION: glycine + L-tyrosine zwitterion + L-aspartate(1-) + L-lysinium(1+) + L-threonine zwitterion + L-isoleucine zwitterion + L-leucine zwitterion + L-valine zwitterion + L-argininium(1+) + L-asparagine zwitterion + glutamate(1-) + L-glutamine zwitterion + L-proline + L-histidine zwitterion + L-alanine zwitterion + L-serine + L-cysteine zwitterion + L-methionine zwitterion + L-phenylalanine + L-tryptophan zwitterion + AMP + GMP(3-) + CMP + UMP(2-) + dAMP + dGMP(2-) + dCMP(2-) + dTMP + glycogen + ATP => ADP + phosphate + biomass